Methionine and cysteine metabolism in Staphylococcus aureus M0633
Subsystem of AGORA2 Staphylococcus aureus M0633, a genome-scale metabolic model of Staphylococcus aureus M0633, version 2.01. It holds 19 reactions and 21 genes.

- 5 Methyltetrahydropteroyltri L glutamate + S-Adenosyl-L-homocysteine + H+ ⇌ S-Adenosyl-L-methionine + Tetrahydropteroyltri L glutamate in the cytosol. Methyltransferase (EC 2.1.1.-), encoded by UIQ_RS04770.
- S-Adenosyl-L-homocysteine + H2O ⇌ Adenine + S-Ribosyl-L-homocysteine in the cytosol. S-adenosylhomocysteine nucleosidase reversible (EC 3.2.2.9), encoded by UIQ_RS11795 and UIQ_RS11795.
- S-Ribosyl-L-homocysteine → 4,5-dihydroxy-2,3-pentanedione + L-homocysteine in the cytosol. S-ribosylhomocysteine cleavage enzyme (EC 4.4.1.21), encoded by UIQ_RS14800.
- L-homocysteine + L-serine → L-cystathionine + H2O in the cytosol. Cystathionine Beta-Synthase (EC 4.2.1.22), encoded by 1158539.3.395_8.peg or 1158539.3.449_5.peg.
- L-cystathionine + H2O → 2-Oxobutanoate + L-cysteine + Ammonium in the cytosol. Cystathionine G-Lyase (EC 4.4.1.1), encoded by UIQ_RS05295.
- H2O + O-Succinyl-L-homoserine ⇌ 2-Oxobutanoate + H+ + Ammonium + Succinate in the cytosol. O-succinylhomoserine lyase (elimination), reversible (EC 4.2.99.9), encoded by UIQ_RS04785.
- L-cysteine + O-Succinyl-L-homoserine ⇌ L-cystathionine + H+ + Succinate in the cytosol. O-succinylhomoserine lyase reversible (EC 4.2.99.9), encoded by UIQ_RS04785.
- L-cystathionine + H2O → L-homocysteine + Ammonium + Pyruvate in the cytosol. cystathionine b-lyase (EC 4.4.1.8), encoded by 1158539.3.297_18.peg.
- 5-Methyltetrahydrofolate + L-homocysteine → H+ + L-methionine + 5,6,7,8-Tetrahydrofolate in the cytosol. Methionine Synthase (EC 2.1.1.13), no gene assigned.
- ATP + H2O + L-methionine → S-Adenosyl-L-methionine + phosphate + Diphosphate in the cytosol. Methionine Adenosyltransferase (EC 2.5.1.6), encoded by UIQ_RS12780.
- L-Methionine Sulfoxide + Reduced thioredoxin ⇌ H2O + L-methionine + Oxidized thioredoxin in the cytosol. L-methionine-S-oxide reductase, reversible (EC 1.8.4.13, 1.8.4.14), encoded by UIQ_RS17720 or UIQ_RS10580.
- O-Acetyl-L-serine + Reduced thioredoxin + thiosulfate(2-) ⇌ Acetate + L-cysteine + H+ + Sulfite + Oxidized thioredoxin in the cytosol. cysteine synthase (Thiosulfate) (EC 2.5.1.47), encoded by UIQ_RS03550 or UIQ_RS05590.
- L-cysteine + H2O → Hydrogen sulfide + Ammonium + Pyruvate in the cytosol. Cysteine Desulfhydrase (EC 4.4.1.1), encoded by UIQ_RS05295 or UIQ_RS04780.
- O-Acetyl-L-serine + Hydrogen sulfide → Acetate + L-cysteine + H+ in the cytosol. cysteine synthase (EC 2.5.1.47), encoded by 1158539.3.395_8.peg or 1158539.3.449_5.peg.
- O-Acetyl-L-homoserine + L-cysteine → Acetate + L-cystathionine + H+ in the cytosol. O-Acetyl-L-homoserine succinate-lyase (adding cysteine) (EC 2.5.1.48), encoded by 1158539.3.298.peg.
- 5 Methyltetrahydropteroyltri L glutamate + L-homocysteine → L-methionine + Tetrahydropteroyltri L glutamate in the cytosol. 5 methyltetrahydropteroyltriglutamate homocysteine S methyltransferase (EC 2.1.1.14), encoded by 1158539.3.295_18.peg.
- Acetyl-CoA + L-homoserine ⇌ O-Acetyl-L-homoserine + CoA in the cytosol. homoserine O-trans-acetylase (EC 2.3.1.31), encoded by 1158539.3.2740.peg.
- Acetyl-CoA + L-serine → O-Acetyl-L-serine + CoA in the cytosol. Serine acetyltransferase (EC 2.3.1.30), encoded by 1158539.3.1357_3.peg or 1158539.3.465_1.peg.
- L-serine → Ammonium + Pyruvate in the cytosol. L-Serine Ammonia-Lyase Ec:4.3.1.17, encoded by UIQ_RS17000 and UIQ_RS16995.

Genes: UIQ_RS04770, UIQ_RS11795, UIQ_RS05295, UIQ_RS04780, 1158539.3.395_8.peg, 1158539.3.449_5.peg, UIQ_RS03550, UIQ_RS05590, 1158539.3.297_18.peg, 1158539.3.2740.peg, UIQ_RS12780, 1158539.3.298.peg, UIQ_RS17720, UIQ_RS10580, 1158539.3.295_18.peg, UIQ_RS14800, 1158539.3.1357_3.peg, 1158539.3.465_1.peg, UIQ_RS04785, UIQ_RS17000, UIQ_RS16995